1496.5989.PATRIC.KEGGprot.bhi (csbl/cdifficile_diet_interactions): Drug metabolism - cytochrome P450
Organism: an organism or community that the file does not name
3 reactions and 2 genes.
The model file names no subsystems; reactions are grouped by the subsystem or pathway that their identifiers have in BiGG, VMH, KEGG or MetaCyc, so a group may be only a fragment of its pathway.
Gene identifiers with a prefix, such as pfu:PF0075, appear to be sequence matches in KEGG and can belong to other species.

1. 2-phenyl-1,3-propanediol monocarbamate:NAD+ oxidoreductase (rxn11834_c), EC 1.1.1.1
   2-Phenyl-1,3-propanediol monocarbamate + NAD <=> 3-Carbamoyl-2-phenylpropionaldehyde + NADH + H+  (cytosol)
   Genes: pfu:PF0075 or toc:Toce_0214

2. 4-hydroxy-5-phenyltetrahydro-1,3-oxazin-2-one:NAD+ oxidoreductase (rxn11838_c), EC 1.1.1.1
   4-Hydroxy-5-phenyltetrahydro-1,3-oxazin-2-one + NAD => 5-Phenyl-1,3-oxazinane-2,4-dione + NADH + H+  (cytosol)
   Genes: pfu:PF0075 or toc:Toce_0214

3. alcophosphamide:NAD+ oxidoreductase (rxn11809_c), EC 1.1.1.1
   Aldophosphamide + NADH + H+ <=> Alcophosphamide + NAD  (cytosol)
   Genes: pfu:PF0075 or toc:Toce_0214

Genes: pfu:PF0075, toc:Toce_0214